Vitamin B6 metabolism in Gardnerella vaginalis 55152
Subsystem of 698955.3 (emmamglass/bacterialvaginosis_interactions), a genome-scale metabolic model of Gardnerella vaginalis 55152. It holds 4 reactions and 2 genes.
The model file names no subsystems; reactions are grouped by the subsystem or pathway that their identifiers have in BiGG, VMH, KEGG or MetaCyc, so a group may be only a fragment of its pathway.
Identifiers like gvg:HMPREF0421_20865 are KEGG genes, often of other species, which seem to stand in for this genome's matching genes.

- 4-(Phosphonooxy)-threonine + H2O => 4-Hydroxy-L-threonine + Phosphate in the cytosol. O-Phospho-4-hydroxy-L-threonine phospho-lyase (adding water) (EC 4.2.3.1), encoded by gvg:HMPREF0421_20865.
- Pyridoxol + NADP <=> Pyridoxal + NADPH + H+ in the cytosol. PYRIDOXINE-4-DEHYDROGENASE-RXN (EC 1.1.1.65), encoded by gvg:HMPREF0421_20336.
- ATP + Pyridoxal <=> Pyridoxal phosphate + ADP + H+ in the cytosol. ATP:pyridoxal 5'-phosphotransferase (EC 2.7.1.35), no gene assigned.
- L-Glutamine + Glyceraldehyde3-phosphate + D-Ribulose5-phosphate => 3 H2O + Phosphate + Pyridoxal phosphate + L-Glutamate + H+ in the cytosol. Pyridoxal 5-Phosphate Synthase, no gene assigned.

Genes: gvg:HMPREF0421_20865, gvg:HMPREF0421_20336